One subsystem of AGORA 1.03 Bacteroides fragilis 3_1_12, a genome-scale metabolic model of Bacteroides fragilis 3_1_12: 3 reactions and 11 genes.

- Acetyl-CoA + ATP + Bicarbonate => ADP + H+ + Malonyl-CoA + phosphate in the cytosol. Acetyl Coenzyme A Carboxylase (EC 6.4.1.2), encoded by 457424.5.peg.281 or 457424.5.peg.4494 or 457424.5.peg.553.
- acyl carrier protein + Malonyl-CoA <=> CoA + Malonyl-[acyl-carrier protein] in the cytosol. Malonyl Coenzyme A-Acp Transacylase (EC 2.3.1.-, 2.3.1.0, 2.3.1.39), encoded by 457424.5.peg.1314.
- acyl carrier protein + Acetyl-CoA <=> Acetyl-ACP + CoA in the cytosol. Acetyl Coenzyme A Acp Transacylase (EC 2.3.1.-, 2.3.1.179, 2.3.1.180), encoded by (457424.5.peg.1727 and 457424.5.peg.1729 and 457424.5.peg.2758) or (457424.5.peg.2758 and 457424.5.peg.3186) or (457424.5.peg.2758 and 457424.5.peg.3673 and 457424.5.peg.3674) or (457424.5.peg.2758 and 457424.5.peg.4264).

Genes: 457424.5.peg.281, 457424.5.peg.4494, 457424.5.peg.553, 457424.5.peg.1727, 457424.5.peg.1729, 457424.5.peg.2758, 457424.5.peg.3186, 457424.5.peg.3673, 457424.5.peg.3674, 457424.5.peg.4264, 457424.5.peg.1314

Subsystem: Fatty acid oxidation